# Phenylalanine, tyrosine and tryptophan biosynthesis - Chlamydia trachomatis L2/434/Bu(f)
KEGG pathway ctlf00400
Organism: Chlamydia trachomatis L2/434/Bu(f) (Prokaryotes > Bacteria > Chlamydiota > Chlamydia)
The steps and any description are KEGG's general ones. This genome's genes are matched to them by orthology.
Class: Metabolism > Amino acid metabolism

Shikimate pathway, phosphoenolpyruvate + erythrose-4P => chorismate (module M00022, complete in this genome):
Step 1: Phosphoenolpyruvate + D-Erythrose 4-phosphate => 2-Dehydro-3-deoxy-D-arabino-heptonate 7-phosphate. Phosphoenolpyruvate + D-Erythrose 4-phosphate + H2O <=> 2-Dehydro-3-deoxy-D-arabino-heptonate 7-phosphate + Orthophosphate (R01826, EC 2.5.1.54). Catalysed by 3-deoxy-7-phosphoheptulonate synthase: CTLFINAL_03330.
Step 2: 2-Dehydro-3-deoxy-D-arabino-heptonate 7-phosphate => 3-Dehydroquinate. 2-Dehydro-3-deoxy-D-arabino-heptonate 7-phosphate <=> 3-Dehydroquinate + Orthophosphate (R03083, EC 4.2.3.4). Catalysed by 3-dehydroquinate synthase: CTLFINAL_03260.
Step 3: 3-Dehydroquinate <=> 3-Dehydroshikimate. 3-Dehydroquinate <=> 3-Dehydroshikimate + H2O (R03084, EC 4.2.1.10). Catalysed by 3-dehydroquinate dehydratase / shikimate dehydrogenase: CTLFINAL_03265.
Step 4: 3-Dehydroshikimate <=> Shikimate. Shikimate + NADP+ <=> 3-Dehydroshikimate + NADPH + H+ (R02413, EC 1.1.1.25). Catalysed by 3-dehydroquinate dehydratase / shikimate dehydrogenase: CTLFINAL_03265.
Step 5: Shikimate => Shikimate 3-phosphate. ATP + Shikimate <=> ADP + Shikimate 3-phosphate (R02412, EC 2.7.1.71). Catalysed by shikimate kinase: CTLFINAL_03250.
Step 6: Shikimate 3-phosphate <=> 5-O-(1-Carboxyvinyl)-3-phosphoshikimate. Phosphoenolpyruvate + Shikimate 3-phosphate <=> Orthophosphate + 5-O-(1-Carboxyvinyl)-3-phosphoshikimate (R03460, EC 2.5.1.19). Catalysed by 3-phosphoshikimate 1-carboxyvinyltransferase: CTLFINAL_03245.
Step 7: 5-O-(1-Carboxyvinyl)-3-phosphoshikimate => Chorismate. 5-O-(1-Carboxyvinyl)-3-phosphoshikimate <=> Chorismate + Orthophosphate (R01714, EC 4.2.3.5). Catalysed by chorismate synthase: CTLFINAL_03255.

Further reactions:
* Indoleglycerol phosphate <=> L-Tryptophan. L-Serine + Indoleglycerol phosphate <=> L-Tryptophan + D-Glyceraldehyde 3-phosphate + H2O (R02722, EC 4.2.1.20). Catalysed by tryptophan synthase alpha chain: CTLFINAL_02235; tryptophan synthase beta chain: CTLFINAL_02230.
* Phenylpyruvate <=> L-Phenylalanine. L-Phenylalanine + 2-Oxoglutarate <=> Phenylpyruvate + L-Glutamate (R00694, EC 2.6.1.1). Catalysed by aspartate aminotransferase: CTLFINAL_00025.
* 3-(4-Hydroxyphenyl)pyruvate <=> L-Tyrosine. L-Tyrosine + 2-Oxoglutarate <=> 3-(4-Hydroxyphenyl)pyruvate + L-Glutamate (R00734, EC 2.6.1.1). Catalysed by aspartate aminotransferase: CTLFINAL_00025.
* Indoleglycerol phosphate <=> Indole. Indoleglycerol phosphate <=> Indole + D-Glyceraldehyde 3-phosphate (R02340, EC 4.2.1.20). Catalysed by tryptophan synthase alpha chain: CTLFINAL_02235; tryptophan synthase beta chain: CTLFINAL_02230.
* Indole => L-Tryptophan. L-Serine + Indole <=> L-Tryptophan + H2O (R00674, EC 4.2.1.20). Catalysed by tryptophan synthase alpha chain: CTLFINAL_02235; tryptophan synthase beta chain: CTLFINAL_02230.

Modules complete in this genome:
* Shikimate pathway, phosphoenolpyruvate + erythrose-4P => chorismate (M00022)
